A KEGG organism pathway
Organism: Brucella suis bv. 3 (Prokaryotes > Bacteria > Alphaproteobacteria > Brucella) (part 7 of 8)
Derived from the reference map by orthology, which does not show that the pathway is active here.

Further reactions
* ATP <=> AMP. ATP + H2O <=> AMP + Diphosphate (R00087, EC 3.6.1.9). Catalysed by nucleoside triphosphate diphosphatase: DK67_1961.
* dATP <=> dADP. dATP + Pyruvate <=> dADP + Phosphoenolpyruvate (R01138, EC 2.7.1.40). Catalysed by pyruvate kinase: pyk.
* dADP <=> dAMP. ATP + dAMP <=> ADP + dADP (R01547, EC 2.7.4.3). Catalysed by adenylate kinase: DK67_1082, DK67_1638.
* dAMP <=> Deoxyadenosine. dAMP + H2O <=> Deoxyadenosine + Orthophosphate (R02088, EC 3.1.3.5, 3.1.3.89). Catalysed by 5'/3'-nucleotidase: surE; 5'-nucleotidase: DK67_1583.
* L-Methionine <=> Methanethiol. L-Methionine + H2O <=> Methanethiol + Ammonia + 2-Oxobutanoate (R00654, EC 4.4.1.11). Catalysed by methionine-gamma-lyase: DK67_397.
* Cob(II)yrinate a,c diamide <=> Cob(I)yrinate a,c diamide. 2 Cob(II)yrinate a,c diamide + Reduced FMN <=> 2 Cob(I)yrinate a,c diamide + FMN + 2 H+ (R05218, EC 1.16.8.-). Catalysed by cob(II)yrinic acid a,c-diamide reductase: DK67_1006.
* Cob(I)yrinate a,c diamide <=> Adenosyl cobyrinate a,c diamide. Cob(I)yrinate a,c diamide + ATP <=> Adenosyl cobyrinate a,c diamide + Triphosphate (R05220, EC 2.5.1.17). Catalysed by cob(I)alamin adenosyltransferase: DK67_388; cob(I)alamin adenosyltransferase: cobO.
* 1-(5'-Phosphoribosyl)-5-amino-4-imidazolecarboxamide <=> 5-Amino-4-imidazolecarboxyamide. 1-(5'-Phosphoribosyl)-5-amino-4-imidazolecarboxamide + Diphosphate <=> 5-Amino-4-imidazolecarboxyamide + 5-Phospho-alpha-D-ribose 1-diphosphate (R04378, EC 2.4.2.7). Catalysed by adenine phosphoribosyltransferase: apt.
* Hypoxanthine <=> Adenine. Adenine + H2O <=> Hypoxanthine + Ammonia (R01244, EC 3.5.4.2). Catalysed by adenine deaminase: DK67_2625.
* IMP <=> Hypoxanthine. IMP + Diphosphate <=> Hypoxanthine + 5-Phospho-alpha-D-ribose 1-diphosphate (R01132, EC 2.4.2.8). Catalysed by hypoxanthine phosphoribosyltransferase: hpt.
* Dimethylallyl diphosphate <=> tRNA containing 6-isopentenyladenosine. Dimethylallyl diphosphate + tRNA adenine <=> Diphosphate + tRNA containing 6-isopentenyladenosine (R01122, EC 2.5.1.75). Catalysed by tRNA dimethylallyltransferase: miaA (DK67_914).
* 3-Methyl-2-oxobutanoic acid <=> [Dihydrolipoyllysine-residue (2-methylpropanoyl)transferase] S-(2-methylpropanoyl)dihydrolipoyllysine. 3-Methyl-2-oxobutanoic acid + Enzyme N6-(lipoyl)lysine <=> [Dihydrolipoyllysine-residue (2-methylpropanoyl)transferase] S-(2-methylpropanoyl)dihydrolipoyllysine + CO2 (R01701, EC 1.2.4.4). Catalysed by 2-oxoisovalerate dehydrogenase E1 component subunit alpha: bkdA1; 2-oxoisovalerate dehydrogenase E1 component subunit beta: bkdA2; 2-oxoisovalerate dehydrogenase E1 component: DK67_2068, DK67_3029.
* 2-Oxobutanoate <=> 2-(alpha-Hydroxypropyl)thiamine diphosphate. 2-Oxobutanoate + Thiamin diphosphate <=> 2-(alpha-Hydroxypropyl)thiamine diphosphate + CO2 (R10996, EC 1.2.4.4). Catalysed by 2-oxoisovalerate dehydrogenase E1 component subunit alpha: bkdA1; 2-oxoisovalerate dehydrogenase E1 component subunit beta: bkdA2; 2-oxoisovalerate dehydrogenase E1 component: DK67_2068, DK67_3029.
* 2-(alpha-Hydroxypropyl)thiamine diphosphate <=> Enzyme N6-(S-propyldihydrolipoyl)lysine. 2-(alpha-Hydroxypropyl)thiamine diphosphate + Enzyme N6-(lipoyl)lysine <=> Enzyme N6-(S-propyldihydrolipoyl)lysine + Thiamin diphosphate (R10997, EC 1.2.4.4). Catalysed by 2-oxoisovalerate dehydrogenase E1 component subunit alpha: bkdA1; 2-oxoisovalerate dehydrogenase E1 component subunit beta: bkdA2; 2-oxoisovalerate dehydrogenase E1 component: DK67_2068, DK67_3029.
* (S)-3-Methyl-2-oxopentanoic acid <=> [Dihydrolipoyllysine-residue (2-methylpropanoyl)transferase] S-(2-methylbutanoyl)dihydrolipoyllysine. (S)-3-Methyl-2-oxopentanoic acid + Enzyme N6-(lipoyl)lysine <=> [Dihydrolipoyllysine-residue (2-methylpropanoyl)transferase] S-(2-methylbutanoyl)dihydrolipoyllysine + CO2 (R04225, EC 1.2.4.4). Catalysed by 2-oxoisovalerate dehydrogenase E1 component subunit alpha: bkdA1; 2-oxoisovalerate dehydrogenase E1 component subunit beta: bkdA2; 2-oxoisovalerate dehydrogenase E1 component: DK67_2068, DK67_3029.
* (S)-2-Methylbutanoyl-CoA <=> [Dihydrolipoyllysine-residue (2-methylpropanoyl)transferase] S-(2-methylbutanoyl)dihydrolipoyllysine. (S)-2-Methylbutanoyl-CoA + Enzyme N6-(dihydrolipoyl)lysine <=> CoA + [Dihydrolipoyllysine-residue (2-methylpropanoyl)transferase] S-(2-methylbutanoyl)dihydrolipoyllysine (R03174, EC 2.3.1.168). Catalysed by 2-oxoisovalerate dehydrogenase E2 component (dihydrolipoyl transacylase): bkdB.
* alpha-D-Glucose <=> D-Fructose (R00878, EC 5.3.1.5). Catalysed by xylose isomerase: xylA (DK67_1472).
* D-Fructose <=> D-Fructose 6-phosphate. ATP + D-Fructose <=> ADP + D-Fructose 6-phosphate (R00760, EC 2.7.1.4). Catalysed by fructokinase: DK67_80.
* D-Fructose 1-phosphate <=> Glycerone phosphate. D-Fructose 1-phosphate <=> Glycerone phosphate + D-Glyceraldehyde (R02568, EC 4.1.2.13). Catalysed by fructose-bisphosphate aldolase, class II: fba.
* D-Mannose <=> D-Mannose 6-phosphate. Protein N(pi)-phospho-L-histidine + D-Mannose <=> Protein histidine + D-Mannose 6-phosphate (R02630, EC 2.7.1.191). Catalysed by mannose PTS system EIIA component: DK67_273.
* alpha-D-Glucose <=> beta-D-Glucose (R01602, EC 5.1.3.3). Catalysed by aldose 1-epimerase: galm.
* beta-D-Glucose <=> beta-D-Glucose 6-phosphate. ATP + beta-D-Glucose <=> ADP + beta-D-Glucose 6-phosphate (R01600, EC 2.7.1.2). Catalysed by glucokinase: glk.
* CTP <=> CMP. CTP + H2O <=> CMP + Diphosphate (R00515, EC 3.6.1.9, 3.6.1.-). Catalysed by nucleoside triphosphate diphosphatase: DK67_1961; nucleoside triphosphate pyrophosphatase: maf (DK67_1990), maf (DK67_298).
* CMP <=> Cytidine. CMP + H2O <=> Cytidine + Orthophosphate (R00511, EC 3.1.3.5). Catalysed by 5'/3'-nucleotidase: surE.
* CDP <=> CMP. ATP + CMP <=> ADP + CDP (R00512, EC 2.7.4.25). Catalysed by CMP/dCMP kinase: cmk (DK67_164).
* dCTP <=> dUTP. dCTP + H2O <=> dUTP + Ammonia (R02325, EC 3.5.4.13). Catalysed by dCTP deaminase: DK67_1250.
* dUDP <=> dUMP. ATP + dUMP <=> ADP + dUDP (R02098, EC 2.7.4.9). Catalysed by dTMP kinase: tmk.
* D-Lysine <=> 6-Amino-2-oxohexanoate. D-Lysine + 2-Oxo acid <=> 6-Amino-2-oxohexanoate + D-Amino acid (R02851, EC 2.6.1.21). Catalysed by D-alanine transaminase: DK67_2887.
* L-Serine <=> 5,10-Methylenetetrahydromethanopterin. L-Serine + 5,6,7,8-Tetrahydromethanopterin <=> 5,10-Methylenetetrahydromethanopterin + Glycine + H2O (R09099, EC 2.1.2.1). Catalysed by glycine hydroxymethyltransferase: DK67_1673.
* N-Acetyl-D-glucosamine <=> N-Acetyl-alpha-D-glucosamine 1-phosphate. N-Acetyl-D-glucosamine + ATP <=> N-Acetyl-alpha-D-glucosamine 1-phosphate + ADP (R08968, EC 2.7.1.162, 2.7.1.-). Catalysed by N-acetylmuramate 1-kinase: DK67_269.
* Chitobiose <=> N-Acetyl-D-glucosamine. Chitobiose + H2O <=> 2 N-Acetyl-D-glucosamine (R00022, EC 3.2.1.52). Catalysed by beta-N-acetylhexosaminidase: DK67_1781.
* Uroporphyrinogen I <=> Coproporphyrinogen I. Uroporphyrinogen I <=> Coproporphyrinogen I + 4 CO2 (R04972, EC 4.1.1.37). Catalysed by uroporphyrinogen decarboxylase: hemE.
* Heme <=> Heme O. Heme + H2O + trans,trans-Farnesyl diphosphate <=> Heme O + Diphosphate (R07411, EC 2.5.1.141). Catalysed by heme o synthase: cyoE (DK67_1397).
* Heme O <=> Heme A. Heme O + H2O + 2 Acceptor <=> Heme A + 2 Reduced acceptor (R07412, EC 1.17.99.9). Catalysed by heme a synthase: DK67_1695.
* Hydroxyproline <=> L-1-Pyrroline-3-hydroxy-5-carboxylate. Hydroxyproline + NAD+ <=> L-1-Pyrroline-3-hydroxy-5-carboxylate + NADH + H+ (R03291, EC 1.5.1.2). Catalysed by pyrroline-5-carboxylate reductase: proC.
* Hydroxyproline <=> L-1-Pyrroline-3-hydroxy-5-carboxylate. Hydroxyproline + NADP+ <=> L-1-Pyrroline-3-hydroxy-5-carboxylate + NADPH + H+ (R03293, EC 1.5.1.2). Catalysed by pyrroline-5-carboxylate reductase: proC.
* alpha-D-Ribose 1-phosphate <=> D-Ribose 5-phosphate (R01057, EC 5.4.2.2). Catalysed by phosphoglucomutase: pgm.
* UMP <=> UTP. UTP + H2O <=> UMP + Diphosphate (R00662, EC 3.6.1.9, 3.6.1.-). Catalysed by nucleoside triphosphate diphosphatase: DK67_1961; nucleoside triphosphate pyrophosphatase: maf.
* UMP <=> Uridine. UMP + H2O <=> Uridine + Orthophosphate (R00963, EC 3.1.3.5). Catalysed by 5'/3'-nucleotidase: surE.
* UMP <=> Uracil. UMP + Diphosphate <=> Uracil + 5-Phospho-alpha-D-ribose 1-diphosphate (R00966, EC 2.4.2.9). Catalysed by uracil phosphoribosyltransferase: upp (DK67_3013).
* Thiamin diphosphate <=> Thiamin triphosphate. Thiamin diphosphate + ADP <=> Thiamin triphosphate + AMP (R11319, EC 2.7.4.3). Catalysed by adenylate kinase: DK67_1082, DK67_1638.
* Inositol 1-phosphate <=> myo-Inositol. Inositol 1-phosphate + H2O <=> myo-Inositol + Orthophosphate (R01185, EC 3.1.3.25). Catalysed by myo-inositol-1(or 4)-monophosphatase: DK67_2232, DK67_2683, suhB.
* myo-Inositol <=> 2,4,6/3,5-Pentahydroxycyclohexanone. myo-Inositol + NAD+ <=> 2,4,6/3,5-Pentahydroxycyclohexanone + NADH + H+ (R01183, EC 1.1.1.18). Catalysed by myo-inositol 2-dehydrogenase / D-chiro-inositol 1-dehydrogenase: idhA (DK67_2676).
* 2,4,6/3,5-Pentahydroxycyclohexanone <=> 3D-3,5/4-Trihydroxycyclohexane-1,2-dione. 2,4,6/3,5-Pentahydroxycyclohexanone <=> 3D-3,5/4-Trihydroxycyclohexane-1,2-dione + H2O (R02782, EC 4.2.1.44). Catalysed by inosose dehydratase: DK67_2681.
* 3D-3,5/4-Trihydroxycyclohexane-1,2-dione <=> 5-Deoxy-D-glucuronate. 3D-3,5/4-Trihydroxycyclohexane-1,2-dione + H2O <=> 5-Deoxy-D-glucuronate (R08603, EC 3.7.1.22). Catalysed by 3D-(3,5/4)-trihydroxycyclohexane-1,2-dione acylhydrolase (decyclizing): DK67_2680.
* 5-Deoxy-D-glucuronate <=> 2-Deoxy-5-keto-D-gluconic acid (R08503, EC 5.3.1.30). Catalysed by 5-deoxy-glucuronate isomerase: DK67_2682.
* Menaquinone <=> Menaquinol. Menaquinone + H+ + NADH <=> Menaquinol + NAD+ (R02964, EC 1.6.5.2). Catalysed by NAD(P)H dehydrogenase (quinone): wrbA (DK67_1944).
* 2-Polyprenyl-6-methoxyphenol <=> 2-Polyprenyl-6-methoxy-1,4-benzoquinone. 2-Polyprenyl-6-methoxyphenol + Oxygen <=> 2-Polyprenyl-6-methoxy-1,4-benzoquinone + H2O (R08773, EC 1.14.13.-). Catalysed by 2-octaprenyl-6-methoxyphenol hydroxylase: DK67_2567, DK67_455.
* 2-Polyprenyl-6-methoxy-1,4-benzoquinone <=> 2-Polyprenyl-3-methyl-6-methoxy-1,4-benzoquinone. 2-Polyprenyl-6-methoxy-1,4-benzoquinone + S-Adenosyl-L-methionine <=> 2-Polyprenyl-3-methyl-6-methoxy-1,4-benzoquinone + S-Adenosyl-L-homocysteine (R08774). Catalysed by demethylmenaquinone methyltransferase / 2-methoxy-6-polyprenyl-1,4-benzoquinol methylase: DK67_3011.
* Links Ubiquinol and Ubiquinone. 2 Ubiquinol + Oxygen + 4 H+ <=> 2 Ubiquinone + 2 H2O + 4 H+ (R11325, EC 7.1.1.7). Catalysed by cytochrome bd ubiquinol oxidase subunit I: DK67_2511; cytochrome bd ubiquinol oxidase subunit II: cydB (DK67_2512).
* Links Ubiquinol and Ubiquinone. 2 Ubiquinol + Oxygen + 8 H+ <=> 2 Ubiquinone + 2 H2O + 8 H+ (R11335, EC 7.1.1.3). Catalysed by cytochrome o ubiquinol oxidase subunit II: cyoA (DK67_149); cytochrome o ubiquinol oxidase subunit I: cyoB (DK67_148).
* Carboxynorspermidine <=> Norspermidine. Carboxynorspermidine <=> Norspermidine + CO2 (R09082, EC 4.1.1.96). Catalysed by carboxynorspermidine decarboxylase: nspC (DK67_1274).
* meso-2,6-Diaminoheptanedioate <=> UDP-N-acetylmuramoyl-L-alanyl-gamma-D-glutamyl-meso-2,6-diaminopimelate. ATP + UDP-N-acetylmuramoyl-L-alanyl-D-glutamate + meso-2,6-Diaminoheptanedioate <=> ADP + Orthophosphate + UDP-N-acetylmuramoyl-L-alanyl-gamma-D-glutamyl-meso-2,6-diaminopimelate (R02788, EC 6.3.2.13). Catalysed by UDP-N-acetylmuramoyl-L-alanyl-D-glutamate--2,6-diaminopimelate ligase: murE (DK67_871).
* UDP-N-acetylmuramoyl-L-alanyl-gamma-D-glutamyl-meso-2,6-diaminopimelate <=> UDP-N-acetylmuramoyl-L-alanyl-D-glutamyl-6-carboxy-L-lysyl-D-alanyl-D-alanine. ATP + UDP-N-acetylmuramoyl-L-alanyl-gamma-D-glutamyl-meso-2,6-diaminopimelate + D-Alanyl-D-alanine <=> ADP + Orthophosphate + UDP-N-acetylmuramoyl-L-alanyl-D-glutamyl-6-carboxy-L-lysyl-D-alanyl-D-alanine (R04617, EC 6.3.2.10). Catalysed by UDP-N-acetylmuramoyl-tripeptide--D-alanyl-D-alanine ligase: murF (DK67_872).
* UDP-N-acetylmuramoyl-L-alanyl-D-glutamyl-6-carboxy-L-lysyl-D-alanyl-D-alanine <=> Undecaprenyl-diphospho-N-acetylmuramoyl-L-alanyl-D-glutamyl-meso-2,6-diaminopimeloyl-D-alanyl-D-alanine. UDP-N-acetylmuramoyl-L-alanyl-D-glutamyl-6-carboxy-L-lysyl-D-alanyl-D-alanine + di-trans,poly-cis-Undecaprenyl phosphate <=> UMP + Undecaprenyl-diphospho-N-acetylmuramoyl-L-alanyl-D-glutamyl-meso-2,6-diaminopimeloyl-D-alanyl-D-alanine (R05630, EC 2.7.8.13). Catalysed by phospho-N-acetylmuramoyl-pentapeptide-transferase: mraY (DK67_873).
* Undecaprenyl-diphospho-N-acetylmuramoyl-L-alanyl-D-glutamyl-meso-2,6-diaminopimeloyl-D-alanyl-D-alanine <=> Undecaprenyl-diphospho-N-acetylmuramoyl-(N-acetylglucosamine)-L-alanyl-D-glutamyl-meso-2,6-diaminopimeloyl-D-alanyl-D-alanine. Undecaprenyl-diphospho-N-acetylmuramoyl-L-alanyl-D-glutamyl-meso-2,6-diaminopimeloyl-D-alanyl-D-alanine + UDP-N-acetyl-alpha-D-glucosamine <=> Undecaprenyl-diphospho-N-acetylmuramoyl-(N-acetylglucosamine)-L-alanyl-D-glutamyl-meso-2,6-diaminopimeloyl-D-alanyl-D-alanine + UDP (R05032, EC 2.4.1.227). Catalysed by UDP-N-acetylglucosamine--N-acetylmuramyl-(pentapeptide) pyrophosphoryl-undecaprenol N-acetylglucosamine transferase: murG (DK67_876).
* UDP-glucose <=> D-Glucose 1-phosphate. UDP-glucose + H2O <=> UMP + D-Glucose 1-phosphate (R00287, EC 3.6.1.9). Catalysed by nucleoside triphosphate diphosphatase: DK67_1961.
* D-Glucuronolactone <=> D-Glucarate. D-Glucuronolactone + NAD+ + 2 H2O <=> D-Glucarate + NADH + H+ (R02957, EC 1.2.1.3). Catalysed by aldehyde dehydrogenase (NAD+): aldA, DK67_2965.
* 2,5-Dioxopentanoate <=> 2-Oxoglutarate. 2,5-Dioxopentanoate + NAD+ + H2O <=> 2-Oxoglutarate + NADH + H+ (R11768, EC 1.2.1.-). Catalysed by alpha-ketoglutaric semialdehyde dehydrogenase: DK67_2030.
* O-Succinyl-L-homoserine <=> L-Homocysteine. O-Succinyl-L-homoserine + Hydrogen sulfide <=> L-Homocysteine + Succinate (R01288, EC 2.5.1.-). Catalysed by O-succinylhomoserine sulfhydrylase: metZ (DK67_1249).
* Indole-3-acetaldehyde <=> Indole-3-acetate. Indole-3-acetaldehyde + NAD+ + H2O <=> Indole-3-acetate + NADH + H+ (R02678, EC 1.2.1.3). Catalysed by aldehyde dehydrogenase (NAD+): aldA, DK67_2965.
* (Indol-3-yl)acetamide <=> Indole-3-acetate. (Indol-3-yl)acetamide + H2O <=> Indole-3-acetate + Ammonia (R03096, EC 3.5.1.4). Catalysed by amidase: DK67_2128, DK67_3047.
* 3-Hydroxyanthranilate <=> Cinnavalininate. 2 3-Hydroxyanthranilate + 4 Oxygen <=> Cinnavalininate + 2 Superoxide + 2 Hydrogen peroxide + 2 H+ (R02670, EC 1.11.1.6). Catalysed by catalase: katA (DK67_2361).
* Nicotinate D-ribonucleotide <=> Nicotinate. Nicotinate D-ribonucleotide + Diphosphate + ADP + Orthophosphate <=> Nicotinate + 5-Phospho-alpha-D-ribose 1-diphosphate + ATP + H2O + H+ (R01724, EC 6.3.4.21). Catalysed by nicotinate phosphoribosyltransferase: pncB (DK67_83).
* Nicotinate <=> Nicotinamide. Nicotinamide + H2O <=> Nicotinate + Ammonia (R01268, EC 3.5.1.19). Catalysed by nicotinamidase/pyrazinamidase: DK67_845.
* Nicotinate D-ribonucleotide <=> Deamino-NAD+. Deamino-NAD+ + H2O <=> AMP + Nicotinate D-ribonucleotide (R03004, EC 3.6.1.22, 3.6.1.9). Catalysed by NAD+ diphosphatase: DK67_153; nucleoside triphosphate diphosphatase: DK67_1961.
* Nicotinate D-ribonucleotide <=> Nicotinate D-ribonucleoside. Nicotinate D-ribonucleotide + H2O <=> Nicotinate D-ribonucleoside + Orthophosphate (R03346, EC 3.1.3.5). Catalysed by 5'/3'-nucleotidase: surE.
* NAD+ <=> NADP+. ATP + NAD+ <=> ADP + NADP+ (R00104, EC 2.7.1.23). Catalysed by NAD+ kinase: DK67_1835.
* NAD+ <=> NADP+. NADPH + NAD+ + H+ <=> NADP+ + NADH + H+ (R13176, EC 7.1.1.1). Catalysed by proton-translocating NAD(P)+ transhydrogenase subunit alpha: DK67_2924, DK67_2925; proton-translocating NAD(P)+ transhydrogenase subunit beta: pntB (DK67_2923).
* dGDP <=> dGTP. dGTP + Pyruvate <=> dGDP + Phosphoenolpyruvate (R01858, EC 2.7.1.40). Catalysed by pyruvate kinase: pyk.
* dGDP <=> dGMP. ATP + dGMP <=> ADP + dGDP (R02090, EC 2.7.4.8). Catalysed by guanylate kinase: gmk.
* dCDP <=> dCMP. ATP + dCMP <=> ADP + dCDP (R01665, EC 2.7.4.25). Catalysed by CMP/dCMP kinase: cmk.
* Links Enzyme N6-(lipoyl)lysine + 4-Methyl-2-oxopentanoate and [Dihydrolipoyllysine-residue (2-methylpropanoyl)transferase] S-(3-methylbutanoyl)dihydrolipoyllysine. 4-Methyl-2-oxopentanoate + Enzyme N6-(lipoyl)lysine <=> [Dihydrolipoyllysine-residue (2-methylpropanoyl)transferase] S-(3-methylbutanoyl)dihydrolipoyllysine + CO2 (R01702, EC 1.2.4.4). Catalysed by 2-oxoisovalerate dehydrogenase E1 component subunit alpha: bkdA1; 2-oxoisovalerate dehydrogenase E1 component subunit beta: bkdA2; 2-oxoisovalerate dehydrogenase E1 component: DK67_2068, DK67_3029.
* L-Alanine <=> D-Alanine (R00401, EC 5.1.1.1). Catalysed by alanine racemase: alr (DK67_2876).
* 2,3-Dihydroxytoluene <=> 2-Hydroxy-6-keto-2,4-heptadienoate. 2,3-Dihydroxytoluene + Oxygen <=> 2-Hydroxy-6-keto-2,4-heptadienoate (R04089, EC 1.13.11.2). Catalysed by catechol 2,3-dioxygenase: DK67_1752.
* 4-Guanidinobutanamide <=> 4-Guanidinobutanoate. 4-Guanidinobutanamide + H2O <=> 4-Guanidinobutanoate + Ammonia (R03180, EC 3.5.1.4). Catalysed by amidase: DK67_2128, DK67_3047.
* D-Arginine <=> 5-Guanidino-2-oxopentanoate. D-Arginine + 2-Oxo acid <=> 5-Guanidino-2-oxopentanoate + D-Amino acid (R02924, EC 2.6.1.21). Catalysed by D-alanine transaminase: DK67_2887.
* Indole <=> L-Tryptophan. L-Serine + Indole <=> L-Tryptophan + H2O (R00674, EC 4.2.1.20). Catalysed by tryptophan synthase alpha chain: trpA; tryptophan synthase beta chain: trpB.
* Pyridoxal phosphate <=> Pyridoxamine phosphate. Pyridoxamine phosphate + H2O + Oxygen <=> Pyridoxal phosphate + Ammonia + Hydrogen peroxide (R00277, EC 1.4.3.5). Catalysed by pyridoxamine 5'-phosphate oxidase: pdxH.
* Pyridoxamine phosphate <=> Pyridoxamine. ATP + Pyridoxamine <=> ADP + Pyridoxamine phosphate (R02493, EC 2.7.1.35). Catalysed by pyridoxine kinase: DK67_521.
* 2-Dehydro-3-deoxy-D-gluconate <=> (4S)-4,6-Dihydroxy-2,5-dioxohexanoate. 2-Dehydro-3-deoxy-D-gluconate + NAD+ <=> (4S)-4,6-Dihydroxy-2,5-dioxohexanoate + NADH + H+ (R01542, EC 1.1.1.127). Catalysed by 2-dehydro-3-deoxy-D-gluconate 5-dehydrogenase: DK67_2930.
* O-Phospho-L-serine <=> L-Cysteine. O-Phospho-L-serine + Hydrogen sulfide <=> L-Cysteine + Orthophosphate (R07274, EC 2.5.1.47). Catalysed by cysteine synthase: DK67_1948, cysK.
* Thiamine <=> 5-(2-Hydroxyethyl)-4-methylthiazole + 4-Amino-5-hydroxymethyl-2-methylpyrimidine. Thiamine + H2O <=> 4-Amino-5-hydroxymethyl-2-methylpyrimidine + 5-(2-Hydroxyethyl)-4-methylthiazole + H+ (R02133, EC 3.5.99.2). Catalysed by thiaminase (transcriptional activator TenA): tenA (DK67_2028).
* 4-Amino-5-aminomethyl-2-methylpyrimidine <=> 4-Amino-5-hydroxymethyl-2-methylpyrimidine. 4-Amino-5-aminomethyl-2-methylpyrimidine + H2O <=> 4-Amino-5-hydroxymethyl-2-methylpyrimidine + Ammonia (R09993, EC 3.5.99.2). Catalysed by thiaminase (transcriptional activator TenA): tenA.
* dTTP <=> dTMP. dTTP + H2O <=> dTMP + Diphosphate (R11323, EC 3.6.1.9, 3.6.1.-). Catalysed by nucleoside triphosphate diphosphatase: DK67_1961; nucleoside triphosphate pyrophosphatase: maf.
* Thymidine <=> dTMP. dTMP + H2O <=> Thymidine + Orthophosphate (R01569, EC 3.1.3.5, 3.1.3.89). Catalysed by 5'/3'-nucleotidase: surE; 5'-nucleotidase: DK67_1583.
* 7,8-Diaminononanoate <=> 8-Amino-7-(carboxyamino)nonanoate. 7,8-Diaminononanoate + CO2 <=> 8-Amino-7-(carboxyamino)nonanoate (R12933, EC 6.3.3.3). Catalysed by dethiobiotin synthetase: bioD.
* 3-Hydroxypimeloyl-CoA <=> 3-Oxopimeloyl-CoA. 3-Hydroxypimeloyl-CoA + NAD+ <=> 3-Oxopimeloyl-CoA + NADH + H+ (R05305, EC 1.1.1.35). Catalysed by 3-hydroxyacyl-CoA dehydrogenase / enoyl-CoA hydratase / 3-hydroxybutyryl-CoA epimerase: DK67_2752.
* Biotin <=> Biotinyl-5'-AMP. ATP + Biotin <=> Diphosphate + Biotinyl-5'-AMP (R01074, EC 6.3.4.15). Catalysed by BirA family transcriptional regulator, biotin operon repressor / biotin---[acetyl-CoA-carboxylase] ligase: DK67_1725.
* Biotinyl-5'-AMP <=> Holo-[carboxylase]. Biotinyl-5'-AMP + Apo-[carboxylase] <=> AMP + Holo-[carboxylase] (R05145, EC 6.3.4.15). Catalysed by BirA family transcriptional regulator, biotin operon repressor / biotin---[acetyl-CoA-carboxylase] ligase: DK67_1725.
* (S)-Ureidoglycine <=> (S)-Ureidoglycolate. (S)-Ureidoglycine + H2O <=> (S)-Ureidoglycolate + Ammonia (R05554, EC 3.5.3.26). Catalysed by (S)-ureidoglycine aminohydrolase: DK67_1285.
* (S)-Ureidoglycolate <=> Urea. (S)-Ureidoglycolate <=> Glyoxylate + Urea (R00776, EC 4.3.2.3). Catalysed by ureidoglycolate lyase: DK67_1435.
* Urea <=> HCO3-. Urea + 2 H2O <=> HCO3- + 2 Ammonia (R13420, EC 3.5.1.5). Catalysed by urease subunit alpha: ureC (DK67_1215), ureC (DK67_944); urease subunit beta: ureB1 (DK67_1214), ureB (DK67_945); urease subunit gamma: ureA1 (DK67_1212), ureA (DK67_946).
* HCO3- <=> CO2. HCO3- + H+ <=> CO2 + H2O (R10092, EC 4.2.1.1). Catalysed by carbonic anhydrase: DK67_2747, DK67_522; carbonic anhydrase: DK67_1035.
* 4a-Hydroxytetrahydrobiopterin <=> Dihydrobiopterin. 4a-Hydroxytetrahydrobiopterin <=> Dihydrobiopterin + H2O (R04734, EC 4.2.1.96). Catalysed by 4a-hydroxytetrahydrobiopterin dehydratase: DK67_111.
* Tetrahydrobiopterin <=> 7,8-Dihydrobiopterin. Tetrahydrobiopterin + NADP+ <=> 7,8-Dihydrobiopterin + NADPH + H+ (R11765, EC 1.5.1.3). Catalysed by dihydrofolate reductase: DK67_907.
* L-Ornithine <=> L-Proline. L-Ornithine <=> L-Proline + Ammonia (R00671, EC 4.3.1.12). Catalysed by ornithine cyclodeaminase: DK67_2852.
* Reduced FMN <=> Dimethylbenzimidazole. Reduced FMN + Oxygen <=> Dimethylbenzimidazole + D-Erythrose 4-phosphate + H2O (R09083, EC 1.13.11.79). Catalysed by 5,6-dimethylbenzimidazole synthase: bluB (DK67_3001).
* Reduced FMN <=> Prenylated FMNH2. Dimethylallyl phosphate + Reduced FMN <=> Prenylated FMNH2 + Orthophosphate (R11225, EC 2.5.1.129). Catalysed by flavin prenyltransferase: DK67_2308.
* 2-Hydroxyhepta-2,4-dienedioate <=> 2,4-Dihydroxyhept-2-enedioate. 2-Hydroxyhepta-2,4-dienedioate + H2O <=> 2,4-Dihydroxyhept-2-enedioate (R06897, EC 4.2.1.-). Catalysed by 2-oxo-hept-3-ene-1,7-dioate hydratase: hpaH (DK67_3105).
* 2-Oxohept-3-enedioate <=> 2,4-Dihydroxyhept-2-enedioate. 2-Oxohept-3-enedioate + H2O <=> 2,4-Dihydroxyhept-2-enedioate (R04132, EC 4.2.1.-). Catalysed by 2-oxo-hept-3-ene-1,7-dioate hydratase: hpaH.
* S-(Hydroxymethyl)glutathione <=> S-Formylglutathione. S-(Hydroxymethyl)glutathione + NAD+ <=> S-Formylglutathione + NADH + H+ (R06983, EC 1.1.1.284). Catalysed by S-(hydroxymethyl)glutathione dehydrogenase / alcohol dehydrogenase: DK67_67.
* S-Formylglutathione <=> Formate. S-Formylglutathione + H2O <=> Formate + Glutathione (R00527, EC 3.1.2.12). Catalysed by S-formylglutathione hydrolase: fghA (DK67_70).
* Molybdoenzyme molybdenum cofactor <=> Guanylyl molybdenum cofactor. Molybdoenzyme molybdenum cofactor + GTP <=> Guanylyl molybdenum cofactor + Diphosphate (R11581, EC 2.7.7.77). Catalysed by molybdenum cofactor guanylyltransferase: DK67_1853.
* 5-Oxoproline <=> L-Glutamate. ATP + 5-Oxoproline + 2 H2O <=> ADP + Orthophosphate + L-Glutamate (R00251, EC 3.5.2.9). Catalysed by 5-oxoprolinase (ATP-hydrolysing): DK67_2648.
* Propanoate <=> Propanoyl-CoA. ATP + Propanoate + CoA <=> AMP + Diphosphate + Propanoyl-CoA (R00925, EC 6.2.1.1, 6.2.1.17). Catalysed by acetyl-CoA synthetase: DK67_2458, acs; propionyl-CoA synthetase: DK67_604.
* Propanoate <=> Propanoyl-CoA. Acetyl-CoA + Propanoate <=> Acetate + Propanoyl-CoA (R00928, EC 2.8.3.1). Catalysed by propionate CoA-transferase: DK67_319.
* Propanoate <=> Propanoyl phosphate. ATP + Propanoate <=> ADP + Propanoyl phosphate (R01353, EC 2.7.2.1). Catalysed by acetate kinase: ackA.
* myo-Inositol 4-phosphate <=> myo-Inositol. myo-Inositol 4-phosphate + H2O <=> myo-Inositol + Orthophosphate (R01186, EC 3.1.3.25). Catalysed by myo-inositol-1(or 4)-monophosphatase: DK67_2232, DK67_2683, suhB.
* Glycerone <=> Glycerone phosphate. Phosphoenolpyruvate + Glycerone <=> Pyruvate + Glycerone phosphate (R01012, EC 2.7.1.121). Catalysed by phosphoenolpyruvate---glycerone phosphotransferase subunit DhaK: DK67_700, DK67_702; phosphoenolpyruvate---glycerone phosphotransferase subunit DhaL: dhaL (DK67_701), dhaL (DK67_703).
* 4-Aminobutyraldehyde <=> 4-Aminobutanoate. 4-Aminobutyraldehyde + NADP+ + H2O <=> 4-Aminobutanoate + NADPH + H+ (R01986, EC 1.2.1.3). Catalysed by aldehyde dehydrogenase (NAD+): aldA, DK67_2965.
* 4-Aminobutyraldehyde <=> 4-Aminobutanoate. 4-Aminobutyraldehyde + NAD+ + H2O <=> 4-Aminobutanoate + NADH + H+ (R02549, EC 1.2.1.3). Catalysed by aldehyde dehydrogenase (NAD+): aldA, DK67_2965.
* Carboxyspermidine <=> Spermidine. Carboxyspermidine <=> Spermidine + CO2 (R09081, EC 4.1.1.96). Catalysed by carboxynorspermidine decarboxylase: nspC.
* 3,4-Dihydroxymandelaldehyde <=> 3,4-Dihydroxyphenylethyleneglycol. 3,4-Dihydroxyphenylethyleneglycol + NAD+ <=> 3,4-Dihydroxymandelaldehyde + NADH + H+ (R04880, EC 1.1.1.1). Catalysed by alcohol dehydrogenase: DK67_1756, DK67_2697; S-(hydroxymethyl)glutathione dehydrogenase / alcohol dehydrogenase: DK67_67; alcohol dehydrogenase, propanol-preferring: DK67_1956, DK67_2035.
* Creatinine <=> Creatine. Creatinine + H2O <=> Creatine (R01884, EC 3.5.2.10). Catalysed by creatinine amidohydrolase: DK67_2936.
* L-Glutamate 5-semialdehyde <=> L-Glutamate. L-Glutamate 5-semialdehyde + NAD+ + H2O <=> L-Glutamate + NADH + H+ (R00245, EC 1.2.1.88). Catalysed by RHH-type transcriptional regulator, proline utilization regulon repressor / proline dehydrogenase / delta 1-pyrroline-5-carboxylate dehydrogenase: DK67_2687.
* 3'-Phosphoadenylyl sulfate <=> Adenylyl sulfate. 3'-Phosphoadenylyl sulfate + H2O <=> Adenylyl sulfate + Orthophosphate (R00508, EC 3.1.3.7). Catalysed by 3'(2'), 5'-bisphosphate nucleotidase: cysQ (DK67_7).
* D-Galactose <=> D-Galactono-1,4-lactone. D-Galactose + NAD+ <=> D-Galactono-1,4-lactone + NADH + H+ (R01094, EC 1.1.1.48). Catalysed by D-galactose 1-dehydrogenase: DK67_2894.
* D-Galactose <=> D-Galactono-1,4-lactone. D-Galactose + NADP+ <=> D-Galactono-1,4-lactone + NADPH + H+ (R01097, EC 1.1.1.48). Catalysed by D-galactose 1-dehydrogenase: DK67_2894.
* sn-Glycerol 3-phosphate <=> Glycerone phosphate. sn-Glycerol 3-phosphate + NAD+ <=> Glycerone phosphate + NADH + H+ (R00842, EC 1.1.1.94). Catalysed by glycerol-3-phosphate dehydrogenase (NAD(P)+): DK67_465.
* sn-Glycerol 3-phosphate <=> Glycerone phosphate. sn-Glycerol 3-phosphate + NADP+ <=> Glycerone phosphate + NADPH + H+ (R00844, EC 1.1.1.94). Catalysed by glycerol-3-phosphate dehydrogenase (NAD(P)+): DK67_465.
* sn-Glycerol 3-phosphate <=> Glycerol. ATP + Glycerol <=> ADP + sn-Glycerol 3-phosphate (R00847, EC 2.7.1.30). Catalysed by glycerol kinase: glpK (DK67_2451).
* sn-Glycerol 3-phosphate <=> Glycerone phosphate. sn-Glycerol 3-phosphate + FAD <=> Glycerone phosphate + FADH2 (R00848, EC 1.1.5.3). Catalysed by glycerol-3-phosphate dehydrogenase: DK67_1.
* sn-Glycerol 3-phosphate <=> 1-Acyl-sn-glycerol 3-phosphate. Acyl phosphate + sn-Glycerol 3-phosphate <=> 1-Acyl-sn-glycerol 3-phosphate + Orthophosphate (R12241, EC 2.3.1.275). Catalysed by acyl phosphate:glycerol-3-phosphate acyltransferase: plsY (DK67_2595).
* 1,2-Diacyl-sn-glycerol <=> Phosphatidate. ATP + 1,2-Diacyl-sn-glycerol <=> ADP + Phosphatidate (R02240, EC 2.7.1.107). Catalysed by diacylglycerol kinase (ATP): DK67_1908.

The pathway described above: Metabolic pathways - Brucella suis bv. 3
KEGG pathway bsz01100
